A KEGG organism pathway
Organism: Rickettsia bellii OSU 85-389 (Prokaryotes > Bacteria > Alphaproteobacteria > Rickettsia)
The steps and any description are KEGG's general ones. This genome's genes are matched to them by orthology.

Reaction sequence 1:
1. Acetyl-CoA <=> Acetyl phosphate. Acetyl-CoA + Orthophosphate <=> CoA + Acetyl phosphate (R00230, EC 2.3.1.8). Catalysed by phosphate acetyltransferase: A1I_01120.
2. Acetyl phosphate <=> Acetate. ATP + Acetate <=> ADP + Acetyl phosphate (R00315, EC 2.7.2.1). Catalysed by acetate kinase: A1I_01125.

Further reactions:
* L-Glutamate => 2-Oxoglutarate. L-Glutamate + NAD+ + H2O <=> 2-Oxoglutarate + Ammonia + NADH + H+ (R00243, EC 1.4.1.2). Catalysed by glutamate dehydrogenase: A1I_00710.

Name of this pathway: Taurine and hypotaurine metabolism - Rickettsia bellii OSU 85-389
KEGG pathway rbo00430
Class: Metabolism > Metabolism of other amino acids

Modules complete in this genome:
* Phosphate acetyltransferase-acetate kinase pathway, acetyl-CoA => acetate (M00579)
